Lactobacillus delbrueckii subsp. bulgaricus strain Vib44 (Tjmoutinho/Lactobacillus): Glyoxylate and dicarboxylate metabolism
Organism: Lactobacillus delbrueckii subsp. bulgaricus
4 reactions and 3 genes.
The model file names no subsystems; reactions are grouped by the subsystem or pathway that their identifiers have in BiGG, VMH, KEGG or MetaCyc, so a group may be only a fragment of its pathway.

reaction | equation | compartment | EC | gene rule | PMID
rxn00908_c: glycine synthase | NAD + Glycine + Tetrahydrofolate <-> NADH + CO2 + NH3 + 5-10-Methylenetetrahydrofolate | cytosol | 1.4.4.2, 1.8.1.4, 2.1.2.10 | 1585_._11_._peg_._1069 | -
rxn00980_c: 2-Phosphoglycolate phosphohydrolase | H2O + 2-Phosphoglycolate -> Phosphate + Glycolate | cytosol | 3.1.3.18 | 1585_._11_._peg_._796 | -
rxn00324_c: Glycolate:NADP+ oxidoreductase | NADP + Glycolate <-> NADPH + Glyoxalate + H+ | cytosol | 1.1.1.26, 1.1.1.79 | 1585_._11_._peg_._1214 and 1585_._11_._peg_._1214 | -
rxn00512_c: Glycolate:NAD+ oxidoreductase | NAD + Glycolate <-> NADH + Glyoxalate + H+ | cytosol | 1.1.1.26, 1.1.1.29, 1.1.99.14 | (1585_._11_._peg_._1214 and 1585_._11_._peg_._1214) or 1585_._11_._peg_._1214 | -